Maribacter_algarum (AuReMe/HoloInteract): gluconeogenesis I
Organism: Maribacter algarum (ex Zhang et al. 2020)
10 reactions and 13 genes.

- 2-phospho-D-glycerate <=> phosphoenolpyruvate + H2O in the cytosol. phosphopyruvate hydratase, encoded by FEE95_RS01330.
- oxaloacetate + ATP <=> CO2 + phosphoenolpyruvate + ADP in the cytosol. phosphoenolpyruvate carboxykinase (ATP), encoded by FEE95_RS08100.
- 2-phospho-D-glycerate <=> 3-phospho-D-glycerate in the cytosol. 2,3-bisphosphoglycerate-independent phosphoglycerate mutase, encoded by FEE95_RS16085.
- 3-phospho-D-glycerate + ATP <=> 3-phospho-D-glyceroyl phosphate + ADP in the cytosol. phosphoglycerate kinase, encoded by FEE95_RS05925.
- D-glyceraldehyde 3-phosphate + phosphate + NAD+ <=> H+ + 3-phospho-D-glyceroyl phosphate + NADH in the cytosol. type I glyceraldehyde-3-phosphate dehydrogenase, encoded by (FEE95_RS17170) or (FEE95_RS18140) or (FEE95_RS15905).
- β-D-fructofuranose 1,6-bisphosphate <=> D-glyceraldehyde 3-phosphate + glycerone phosphate in the cytosol. class II fructose-bisphosphate aldolase, encoded by FEE95_RS16245.
- D-glyceraldehyde 3-phosphate <=> glycerone phosphate in the cytosol. triose-phosphate isomerase, encoded by FEE95_RS00445.
- β-D-fructofuranose 1,6-bisphosphate + H2O => β-D-fructofuranose 6-phosphate + phosphate in the cytosol. class 1 fructose-bisphosphatase, encoded by (FEE95_RS06445) or (FEE95_RS03335).
- α-D-glucose 6-phosphate <=> β-D-fructofuranose 6-phosphate in the cytosol. glucose-6-phosphate isomerase, encoded by FEE95_RS07385.
- (S)-malate + NAD+ <=> oxaloacetate + NADH + H+ in the cytosol. malate dehydrogenase, encoded by FEE95_RS00600.

Genes: FEE95_RS01330, FEE95_RS16085, FEE95_RS16245, FEE95_RS06445, FEE95_RS03335, FEE95_RS17170, FEE95_RS18140, FEE95_RS15905, FEE95_RS00600, FEE95_RS08100, FEE95_RS07385, FEE95_RS05925, FEE95_RS00445